# D-Amino acid metabolism - Enterobacter sp. R4-368
KEGG pathway enr00470
Organism: Enterobacter sp. R4-368 (Prokaryotes > Bacteria > Enterobacteria > Enterobacter)
Projected from a reference pathway through KEGG orthologs, so not all of it need apply to this organism.
Class: Metabolism > Metabolism of other amino acids

[Reactions]
* L-Arginine <=> D-Arginine (R00567, EC 5.1.1.10). Catalysed by amino-acid racemase: H650_10440.
* L-Alanine <=> D-Alanine (R00401, EC 5.1.1.1). Catalysed by alanine racemase: H650_00715, alr (H650_16905).
* D-Alanine => D-Alanyl-D-alanine. ATP + 2 D-Alanine <=> ADP + Orthophosphate + D-Alanyl-D-alanine (R01150, EC 6.3.2.4). Catalysed by D-alanine-D-alanine ligase: ddl (H650_19290), H650_20335.
* D-Alanine => O-D-Alanyl-poly(ribitol phosphate). ATP + D-Alanine + Poly(ribitol phosphate) <=> AMP + Diphosphate + O-D-Alanyl-poly(ribitol phosphate) (R02718, EC 6.1.1.13). Catalysed by D-alanine--poly(phosphoribitol) ligase subunit 1: H650_04540; D-alanine--poly(phosphoribitol) ligase subunit 2: H650_04545.
* L-Glutamine <=> D-Glutamine (R00579, EC 5.1.1.10). Catalysed by amino-acid racemase: H650_10440.
* D-Glutamine => D-Glutamate. D-Glutamine + H2O <=> D-Glutamate + Ammonia (R01579, EC 3.5.1.2). Catalysed by glutaminase: H650_03370.
* D-Glutamate => UDP-N-acetylmuramoyl-L-alanyl-D-glutamate. ATP + UDP-N-acetylmuramoyl-L-alanine + D-Glutamate <=> ADP + Orthophosphate + UDP-N-acetylmuramoyl-L-alanyl-D-glutamate (R02783, EC 6.3.2.9). Catalysed by UDP-N-acetylmuramoylalanine--D-glutamate ligase: murD (H650_19270).
* N-Acetyl-D-glutamate <=> N-Acetyl-L-glutamate (R13097, EC 5.1.1.25). Catalysed by L-Ala-D/L-Glu epimerase / N-acetyl-D-glutamate racemase: H650_02070.
* L-Glutamate <=> D-Glutamate (R00260, EC 5.1.1.3). Catalysed by glutamate racemase: H650_15915.
* L-Serine <=> D-Serine (R00589, EC 5.1.1.10). Catalysed by amino-acid racemase: H650_10440.
* D-Serine <=> Pyruvate. D-Serine <=> Pyruvate + Ammonia (R00221, EC 4.3.1.18). Catalysed by D-serine dehydratase: H650_14945.
* L-Ornithine <=> D-Ornithine (R00672, EC 5.1.1.10). Catalysed by amino-acid racemase: H650_10440.
* D-Phenylalanine => Phenylpyruvate. D-Phenylalanine + H2O + Quinone <=> Phenylpyruvate + Ammonia + Hydroquinone (R01374, EC 1.4.5.1). Catalysed by D-amino-acid dehydrogenase: H650_00710.
* L-Cysteine <=> D-Cysteine (R00903, EC 5.1.1.10). Catalysed by amino-acid racemase: H650_10440.
* D-Cysteine => Pyruvate. D-Cysteine + H2O <=> Hydrogen sulfide + Ammonia + Pyruvate (R01874, EC 4.4.1.15). Catalysed by D-cysteine desulfhydrase: H650_05350.
* LL-2,6-Diaminoheptanedioate <=> meso-2,6-Diaminoheptanedioate (R02735, EC 5.1.1.7). Catalysed by diaminopimelate epimerase: dapF (H650_16185).
* meso-2,6-Diaminoheptanedioate => L-Lysine. meso-2,6-Diaminoheptanedioate <=> L-Lysine + CO2 (R00451, EC 4.1.1.20). Catalysed by diaminopimelate decarboxylase: H650_10430.
* L-Lysine <=> D-Lysine (R00460, EC 5.1.1.10). Catalysed by amino-acid racemase: H650_10440.
